B3R18 (sirno/niche_expansion_data): Arginine and proline metabolism
Organism: an organism or community that the file does not name
27 reactions and 30 genes.
The model file names no subsystems; reactions are grouped by the subsystem or pathway that their identifiers have in BiGG, VMH, KEGG or MetaCyc, so a group may be only a fragment of its pathway.

- N2-Acetyl-L-ornithine + H2O → Acetate + Ornithine in the cytosol. Acetylornithine deacetylase (EC 3.5.1.16), encoded by SEED_fig_6666666_289155_peg_1424.
- Carbamoyl phosphate + Ornithine ⇌ L-Citrulline + H+ + Phosphate in the cytosol. Ornithine carbamoyltransferase (EC 2.1.3.3), encoded by SEED_fig_6666666_289155_peg_1426.
- L-Aspartate + ATP + L-Citrulline → AMP + N(omega)-(L-Arginino)succinate + H+ + Diphosphate in the cytosol. Argininosuccinate synthase (EC 6.3.4.5), encoded by SEED_fig_6666666_289155_peg_1432.
- N(omega)-(L-Arginino)succinate ⇌ L-Arginine + Fumarate in the cytosol. Argininosuccinate lyase (EC 4.3.2.1), encoded by SEED_fig_6666666_289155_peg_1423.
- L-Arginine + H+ → Agmatine + CO2 in the cytosol. Arginine decarboxylase (EC 4.1.1.19), encoded by SEED_fig_6666666_289155_peg_639.
- Agmatine + H2O → Putrescine + Urea in the cytosol. Agmatinase (EC 3.5.3.11), encoded by SEED_fig_6666666_289155_peg_2873 or SEED_fig_6666666_289155_peg_638.
- 2-Oxoglutarate + Putrescine → 4-Aminobutanal + L-Glutamate in the cytosol. Putrescine Transaminase (EC 2.6.1.82), encoded by SEED_fig_6666666_289155_peg_2173.
- 4-Aminobutanal + H2O + NAD+ → 4-Aminobutanoate + 2 H+ + NADH in the cytosol. Aminobutyraldehyde dehydrogenase (EC 1.2.1.3), encoded by SEED_fig_6666666_289155_peg_3330.
- 4-Aminobutanoate + 2-Oxoglutarate → L-Glutamate + Succinic semialdehyde in the cytosol. 4-aminobutyrate transaminase (EC 2.6.1.19), encoded by SEED_fig_6666666_289155_peg_1095.
- Acetyl-CoA + L-Glutamate → N-Acetyl-L-glutamate + CoA + H+ in the cytosol. N-acetylglutamate synthase (EC 2.3.1.1), no gene assigned.
- N-Acetyl-L-glutamate + ATP → N-Acetyl-L-glutamyl 5-phosphate + ADP in the cytosol. Acetylglutamate kinase (EC 2.7.2.8), encoded by SEED_fig_6666666_289155_peg_1425.
- N-Acetyl-L-glutamate 5-semialdehyde + NADP+ + Phosphate ⇌ N-Acetyl-L-glutamyl 5-phosphate + H+ + NADPH in the cytosol. N-acetyl-g-glutamyl-phosphate reductase (EC 1.2.1.38), encoded by SEED_fig_6666666_289155_peg_1431.
- N2-Acetyl-L-ornithine + 2-Oxoglutarate ⇌ N-Acetyl-L-glutamate 5-semialdehyde + L-Glutamate in the cytosol. Acetylornithine transaminase (EC 2.6.1.11), encoded by SEED_fig_6666666_289155_peg_1429 or SEED_fig_6666666_289155_peg_2173.
- N-Acetyl-L-glutamate 5-semialdehyde + H2O → Acetate + L-Glutamate 5-semialdehyde in the cytosol. N-acetylornithine deacetylase, encoded by SEED_fig_6666666_289155_peg_1424.
- L-Glutamate 5-semialdehyde → 1-Pyrroline-5-carboxylate + H+ + H2O in the cytosol. L-glutamate 5-semialdehyde dehydratase (spontaneous), spontaneous (no gene).
- 1-Pyrroline-5-carboxylate + 2 H2O + NAD+ → L-Glutamate + H+ + NADH in the cytosol. 1-pyrroline-5-carboxylate dehydrogenase (EC 1.5.1.12), encoded by SEED_fig_6666666_289155_peg_1700 or SEED_fig_6666666_289155_peg_3215 or SEED_fig_6666666_289155_peg_3395.
- ATP + L-Glutamate → ADP + L-Glutamate 5-phosphate in the cytosol. Glutamate 5-kinase (EC 2.7.2.11), encoded by SEED_fig_6666666_289155_peg_1427 or SEED_fig_6666666_289155_peg_257.
- L-Glutamate 5-phosphate + H+ + NADPH → L-Glutamate 5-semialdehyde + NADP+ + Phosphate in the cytosol. Glutamate-5-semialdehyde dehydrogenase (EC 1.2.1.41), encoded by SEED_fig_6666666_289155_peg_1428 or SEED_fig_6666666_289155_peg_258 or SEED_fig_6666666_289155_peg_259.
- L-Glutamate 5-phosphate + H+ + NADH → L-Glutamate 5-semialdehyde + NAD+ + Phosphate in the cytosol. Glutamate 5 semialdehyde dehydrogenase (EC 1.2.1.41), encoded by SEED_fig_6666666_289155_peg_259.
- 1-Pyrroline-5-carboxylate + 2 H+ + NADPH → NADP+ + L-Proline in the cytosol. Pyrroline-5-carboxylate reductase (EC 1.5.1.2), encoded by SEED_fig_6666666_289155_peg_1430 or SEED_fig_6666666_289155_peg_256.
- FAD + L-Proline → 1-Pyrroline-5-carboxylate + FADH2 + H+ in the cytosol. Proline dehydrogenase (EC 1.5.99.8), encoded by SEED_fig_6666666_289155_peg_1700 or SEED_fig_6666666_289155_peg_3215.
- 1-Pyrroline-5-carboxylate + 2 H+ + NADH → NAD+ + L-Proline in the cytosol. Pyrroline-5-carboxylate reductase(nadh) (EC 1.5.99.8), encoded by SEED_fig_6666666_289155_peg_1430.
- H2O + NAD+ + Succinic semialdehyde → 2 H+ + NADH + Succinate in the cytosol. Succinate-semialdehyde dehydrogenase (NAD) (EC 1.2.1.24), encoded by SEED_fig_6666666_289155_peg_1762 or SEED_fig_6666666_289155_peg_1856 or SEED_fig_6666666_289155_peg_2933.
- H2O + NADP+ + Succinic semialdehyde → 2 H+ + NADPH + Succinate in the cytosol. Succinate-semialdehyde dehydrogenase (NADP) (EC 1.2.1.79), encoded by SEED_fig_6666666_289155_peg_1762 or SEED_fig_6666666_289155_peg_1856 or SEED_fig_6666666_289155_peg_2933.
- 2-Oxoglutarate + Ornithine → L-Glutamate + L-Glutamate 5-semialdehyde in the cytosol. Ornithine transaminase (EC 2.6.1.13), encoded by SEED_fig_6666666_289155_peg_2173 or SEED_fig_6666666_289155_peg_2955.
- H2O + L-Prolinylglycine → Glycine + L-Proline in the cytosol. Aminopeptidase (pro-gly), encoded by SEED_fig_6666666_289155_peg_2206.
- 2 ATP + L-Glutamine + H2O + Bicarbonate → 2 ADP + Carbamoyl phosphate + L-Glutamate + 2 H+ + Phosphate in the cytosol. Carbamoyl-phosphate synthase (glutamine-hydrolysing) (EC 6.3.5.5), encoded by SEED_fig_6666666_289155_peg_160 or SEED_fig_6666666_289155_peg_2706 or (SEED_fig_6666666_289155_peg_160 and SEED_fig_6666666_289155_peg_2706).

Genes: SEED_fig_6666666_289155_peg_1095, SEED_fig_6666666_289155_peg_3330, SEED_fig_6666666_289155_peg_1425, SEED_fig_6666666_289155_peg_1424, SEED_fig_6666666_289155_peg_1429, SEED_fig_6666666_289155_peg_2173, SEED_fig_6666666_289155_peg_2873, SEED_fig_6666666_289155_peg_638, SEED_fig_6666666_289155_peg_1431, SEED_fig_6666666_289155_peg_2206, SEED_fig_6666666_289155_peg_639, SEED_fig_6666666_289155_peg_1423, SEED_fig_6666666_289155_peg_1432, SEED_fig_6666666_289155_peg_160, SEED_fig_6666666_289155_peg_2706, SEED_fig_6666666_289155_peg_1428, SEED_fig_6666666_289155_peg_258, SEED_fig_6666666_289155_peg_259, SEED_fig_6666666_289155_peg_1427, SEED_fig_6666666_289155_peg_257, SEED_fig_6666666_289155_peg_1426, SEED_fig_6666666_289155_peg_2955, SEED_fig_6666666_289155_peg_1700, SEED_fig_6666666_289155_peg_3215, SEED_fig_6666666_289155_peg_3395, SEED_fig_6666666_289155_peg_1430, SEED_fig_6666666_289155_peg_256, SEED_fig_6666666_289155_peg_1762, SEED_fig_6666666_289155_peg_1856, SEED_fig_6666666_289155_peg_2933